Vitamin B6 metabolism in Lactobacillus rhamnosus GG ATCC 53103
Subsystem of AGORA2 Lactobacillus rhamnosus GG ATCC 53103, a genome-scale metabolic model of Lactobacillus rhamnosus GG ATCC 53103, version 2.01. It holds 7 reactions and 5 genes.
Reactions are grouped by the subsystem they have in other AGORA2 strains.

1. 4-Hydroxy-L-threonine synthase, EC 4.2.3.1
   H2O + O-Phospho-4-hydroxy-L-threonine → 4-Hydroxy-L-threonine + phosphate  (cytoplasm)
   Genes: 568703.33.peg.2168

2. Erythrose 4-phosphate dehydrogenase, EC 1.2.1.72
   D-Erythrose 4-phosphate + H2O + NAD+ ⇌ 4-Phospho-D-erythronate + 2 H+ + NADH  (cytoplasm)
   Genes: 568703.3.922.peg

3. Erythronate 4-phosphate (4per) dehydrogenase, EC 1.1.1.290
   4-Phospho-D-erythronate + NAD+ ⇌ H+ + NADH + 2-Oxo-3-hydroxy-4-phosphobutanoate  (cytoplasm)
   Genes: 568703.3.1478_4.peg

4. Pyridoxamine Kinase, EC 2.7.1.35
   ATP + Pyridoxamine → ADP + H+ + Pyridoxamine 5-phosphate  (cytoplasm)
   Genes: 568703.33.peg.596

5. Pyridoxal Kinase, EC 2.7.1.35
   ATP + Pyridoxal → ADP + H+ + Pyridoxal 5-phosphate  (cytoplasm)
   Genes: 568703.3.595_11.peg

6. Pyridoxine Kinase, EC 2.7.1.35
   ATP + Pyridoxine → ADP + H+ + Pyridoxine 5-phosphate  (cytoplasm)
   Genes: 568703.33.peg.596

7. Pyridoxine 5-Phosphate Oxidase, EC 1.4.3.5
   O2 + Pyridoxine 5-phosphate → Hydrogen peroxide + Pyridoxal 5-phosphate  (cytoplasm)